Vitamin B6 metabolism in Streptococcus agalactiae BSU248
Subsystem of AGORA2 Streptococcus agalactiae BSU248, a genome-scale metabolic model of Streptococcus agalactiae BSU248, version 2.01. It holds 7 reactions and 6 genes.

- 4-Phospho-D-erythronate + NAD+ <-> H+ + NADH + 2-Oxo-3-hydroxy-4-phosphobutanoate in the cytosol. Erythronate 4-phosphate (4per) dehydrogenase (EC 1.1.1.290), encoded by 1105279.3.190_4.peg. MetaNetX MNXR4160.
- L-glutamate + 2-Oxo-3-hydroxy-4-phosphobutanoate <-> 2-Oxoglutarate + O-Phospho-4-hydroxy-L-threonine in the cytosol. O-Phospho-4-hydroxy-L-threonine:2-oxoglutarate aminotransferase (EC 2.6.1.52), encoded by 1105279.3.192.peg. MetaNetX MNXR32039.
- H2O + O-Phospho-4-hydroxy-L-threonine -> 4-Hydroxy-L-threonine + phosphate in the cytosol. 4-Hydroxy-L-threonine synthase (EC 4.2.3.1), encoded by WP_001029137.1 or SAG0095_RS121000. MetaNetX MNXR239.
- Glyceraldehyde 3-phosphate + L-glutamine + D-ribulose 5-phosphate(2-) -> L-glutamate + 3 H2O + H+ + phosphate + Pyridoxal 5-phosphate in the cytosol. Pyridoxine biosynthesis glutamine amidotransferase (EC 2.4.2.-), no gene assigned. MetaNetX MNXR79873.
- ATP + Pyridoxamine -> ADP + H+ + Pyridoxamine 5-phosphate in the cytosol. Pyridoxamine Kinase (EC 2.7.1.35), encoded by WP_001220328.1 or SAG0095_RS111705. Rhea 25107; KEGG R02493; MetaNetX MNXR103357.
- ATP + Pyridoxal -> ADP + H+ + Pyridoxal 5-phosphate in the cytosol. Pyridoxal Kinase (EC 2.7.1.35), encoded by WP_001220328.1 or SAG0095_RS111705. Rhea 10227; KEGG R00174; MetaNetX MNXR103361.
- ATP + Pyridoxine -> ADP + H+ + Pyridoxine 5-phosphate in the cytosol. Pyridoxine Kinase (EC 2.7.1.35), encoded by WP_001220328.1 or SAG0095_RS111705. Rhea 25111; KEGG R01909; MetaNetX MNXR103362.

Genes: WP_001029137.1, SAG0095_RS121000, 1105279.3.192.peg, 1105279.3.190_4.peg, WP_001220328.1, SAG0095_RS111705